One subsystem of output_orthofinder_from_HS (PaulineGHG/aucomana), a genome-scale metabolic model of an organism or community that the file does not name: 3 reactions and 3 genes.

reaction | equation | compartment | EC | gene rule | PMID
prolipoprotein diacylglyceryl transferase | an L-1-phosphatidyl-sn-glycerol + a [prolipoprotein]-L-cysteine → sn-glycerol 1-phosphate + H+ + a [prolipoprotein]-S-1,2-diacyl-sn-glyceryl-L-cysteine | cytosol | - | LF82_1195 | -
signal peptidase II | a [prolipoprotein]-S-1,2-diacyl-sn-glyceryl-L-cysteine + H2O → a lipoprotein signal peptide + an (S-diacyl-sn-glyceryl)-L-cysteinyl-[apolipoprotein] | cytosol | - | LF82_1235 | -
apolipoprotein N-acyltransferase | an (S-diacyl-sn-glyceryl)-L-cysteinyl-[apolipoprotein] + a phosphoglyceride → an N-acyl-(S-diacyl-sn-glyceryl)-L-cysteinyl-[lipoprotein] + a 1-lyso-phospholipid + H+ | cytosol | - | LF82_1210 | -

Subsystem: lipoprotein posttranslational modification